One subsystem of KBase model GCF_000212415.1, a genome-scale metabolic model of Treponema brennaborense DSM 12168: 11 reactions and 12 genes.
The model file names no subsystems; reactions are grouped by the subsystem or pathway that their identifiers have in BiGG, VMH, KEGG or MetaCyc, so a group may be only a fragment of its pathway.

1. 5-Amino-2-oxopentanoate:2-oxoglutarate aminotransferase, EC 2.6.1.9
   2-Oxoglutarate + L-histidinol-phosphate <=> L-Glutamate + imidazole acetol-phosphate  (cytosol)
   Genes: TREBR_RS08430 and TREBR_RS03405

2. 1-(5-phospho-D-ribosyl)-ATP:diphosphate phospho-alpha-D-ribosyl-transferase, EC 2.4.2.17
   ATP + PRPP => PPi + H+ + Phosphoribosyl-ATP  (cytosol)
   Genes: TREBR_RS00870

3. Phosphoribosyl-ATP pyrophosphohydrolase, EC 3.6.1.31
   H2O + Phosphoribosyl-ATP => PPi + 2 H+ + Phosphoribosyl-AMP  (cytosol)
   Genes: TREBR_RS12185

4. 1-(5-phospho-D-ribosyl)-AMP 1,6-hydrolase, EC 3.5.4.19
   H2O + Phosphoribosyl-AMP <=> phosphoribosylformiminoaicar-phosphate  (cytosol)
   Genes: TREBR_RS12185

5. N-(5'-Phospho-D-ribosylformimino)-5-amino-1- (5''-phospho-D-ribosyl)-4-imidazolecarboxamide ketol-isomerase, EC 5.3.1.16
   H+ + phosphoribosylformiminoaicar-phosphate <=> phosphoribulosylformimino-AICAR-phosphate  (cytosol)
   Genes: TREBR_RS12185

6. Imidazole-glycerol-3-phosphate synthase, EC 2.4.2.-, 4.1.3.-, 4.3.2.10
   L-Glutamine + phosphoribulosylformimino-AICAR-phosphate => L-Glutamate + 2 H+ + D-erythro-imidazol-glycerol-phosphate + AICAR  (cytosol)
   Genes: TREBR_RS03810 and TREBR_RS03815

7. D-erythro-1-(Imidazol-4-yl)glycerol 3-phosphate hydro-lyase, EC 4.2.1.19
   D-erythro-imidazol-glycerol-phosphate => H2O + imidazole acetol-phosphate  (cytosol)
   Genes: TREBR_RS00865

8. L-Histidinol-phosphate phosphohydrolase, EC 3.1.3.15
   H2O + L-histidinol-phosphate => Phosphate + L-Histidinol  (cytosol)
   Genes: TREBR_RS10765 and TREBR_RS02635

9. L-Histidinol:NAD+ oxidoreductase, EC 1.1.1.23
   NAD + L-Histidinol <=> NADH + H+ + L-Histidinal  (cytosol)
   Genes: TREBR_RS12190

10. L-Histidinal:NAD+ oxidoreductase, EC 1.1.1.23
   H2O + NAD + L-Histidinal => NADH + 2 H+ + L-Histidine  (cytosol)
   Genes: TREBR_RS12190

11. Imidazole acetaldehyde:NAD+ oxidoreductase, EC 1.2.1.3
   H2O + NAD + Imidazole acetaldehyde => NADH + 2 H+ + 4-Imidazoleacetate  (cytosol)
   Genes: TREBR_RS12430 and TREBR_RS02165

Genes: TREBR_RS08430, TREBR_RS03405, TREBR_RS00870, TREBR_RS10765, TREBR_RS02635, TREBR_RS12190, TREBR_RS12185, TREBR_RS03810, TREBR_RS03815, TREBR_RS12430, TREBR_RS02165, TREBR_RS00865

Subsystem: Histidine metabolism